model_aferrooxidans_new (ruirnunes/MicrobialCommunity): Glycolysis / Gluconeogenesis
Organism: an organism or community that the file does not name
19 reactions and 23 genes.

- 2-Phospho-D-glycerate ⇌ 3-Phospho-D-glycerate in the inside. 2-Phospho-D-glycerate <=> 3-Phospho-D-glycerate (EC 5.4.2.12, 5.4.2.11), encoded by ACU54863. KEGG R01518.
- ATP + 3-Phospho-D-glycerate ⇌ ADP + 3-Phospho-D-glyceroyl phosphate in the inside. ATP + 3-Phospho-D-glycerate <=> ADP + 3-Phospho-D-glyceroyl phosphate (EC 2.7.2.3), encoded by ACU53796. KEGG R01512.
- NAD+ + Orthophosphate + D-Glyceraldehyde 3-phosphate ⇌ H+ + NADH + 3-Phospho-D-glyceroyl phosphate in the inside. D-Glyceraldehyde 3-phosphate + Orthophosphate + NAD+ <=> 3-Phospho-D-glyceroyl phosphate + NADH + H+ (EC 1.2.1.59, 1.2.1.12), encoded by ACU53795. KEGG R01061.
- ITP + Oxaloacetate ⇌ Phosphoenolpyruvate + CO2 + IDP in the inside. ITP + Oxaloacetate <=> IDP + Phosphoenolpyruvate + CO2 (EC 4.1.1.32), encoded by ACU53643. KEGG R00726.
- GTP + Oxaloacetate ⇌ Phosphoenolpyruvate + GDP + CO2 in the inside. GTP + Oxaloacetate <=> GDP + Phosphoenolpyruvate + CO2 (EC 4.1.1.32), encoded by ACU53643. KEGG R00431.
- ATP + Pyruvate + Orthophosphate ⇌ Diphosphate + Phosphoenolpyruvate + AMP in the inside. ATP + Pyruvate + Orthophosphate <=> AMP + Phosphoenolpyruvate + Diphosphate (EC 2.7.9.1), encoded by ACU54193. KEGG R00206.
- 2-Phospho-D-glycerate ⇌ H2O + Phosphoenolpyruvate in the inside. 2-Phospho-D-glycerate <=> Phosphoenolpyruvate + H2O (EC 4.2.1.11), encoded by ACU54511. KEGG R00658.
- ATP + Pyruvate ⇌ Phosphoenolpyruvate + ADP in the inside. ATP + Pyruvate <=> ADP + Phosphoenolpyruvate (EC 2.7.1.40), encoded by ACU54047. KEGG R00200.
- alpha-D-Glucose 6-phosphate ⇌ beta-D-Glucose 6-phosphate in the inside. alpha-D-Glucose 6-phosphate <=> beta-D-Glucose 6-phosphate (EC 5.3.1.9, 5.1.3.15), encoded by ACU54680 or ACU53946. KEGG R02739.
- beta-D-Glucose 6-phosphate ⇌ beta-D-Fructose 6-phosphate in the inside. beta-D-Glucose 6-phosphate <=> beta-D-Fructose 6-phosphate (EC 5.3.1.9), encoded by ACU54680 or ACU53946. KEGG R03321.
- H2O + beta-D-Fructose 1,6-bisphosphate ⇌ beta-D-Fructose 6-phosphate + Orthophosphate in the inside. beta-D-Fructose 1,6-bisphosphate + H2O <=> beta-D-Fructose 6-phosphate + Orthophosphate (EC 3.1.3.11), encoded by ACU54706. KEGG R04780.
- alpha-D-Glucose 6-phosphate ⇌ beta-D-Fructose 6-phosphate in the inside. alpha-D-Glucose 6-phosphate <=> beta-D-Fructose 6-phosphate (EC 5.3.1.9), encoded by ACU53946 or ACU54680. KEGG R02740.
- beta-D-Fructose 1,6-bisphosphate ⇌ Glycerone phosphate + D-Glyceraldehyde 3-phosphate in the inside. beta-D-Fructose 1,6-bisphosphate <=> Glycerone phosphate + D-Glyceraldehyde 3-phosphate (EC 4.1.2.13), encoded by ACU53146 or ACU53840. KEGG R01070.
- D-Glyceraldehyde 3-phosphate ⇌ Glycerone phosphate in the inside. D-Glyceraldehyde 3-phosphate <=> Glycerone phosphate (EC 5.3.1.1), encoded by ACU53797. KEGG R01015.
- Thiamin diphosphate + Pyruvate ⇌ 2-(alpha-Hydroxyethyl)thiamine diphosphate + CO2 in the inside. Pyruvate + Thiamin diphosphate <=> 2-(alpha-Hydroxyethyl)thiamine diphosphate + CO2 (EC 4.1.1.1, 2.2.1.6, 1.2.4.1), encoded by ACU54468 or ACU53663 or ACU53770 or ACU53769 or ACU54469. KEGG R00014.
- NAD+ + Ethanol ⇌ H+ + Acetaldehyde + NADH in the inside. Ethanol + NAD+ <=> Acetaldehyde + NADH + H+ (EC 1.1.1.71, 1.1.1.1), encoded by ACU53234. KEGG R00754.
- H2O + NAD+ + Acetaldehyde ⇌ H+ + Acetate + NADH in the inside. Acetaldehyde + NAD+ + H2O <=> Acetate + NADH + H+ (EC 1.2.1.5, 1.2.1.3), encoded by ACU53234. KEGG R00710.
- Acetate + ATP + CoA ⇌ Diphosphate + AMP + Acetyl-CoA in the inside. ATP + Acetate + CoA <=> AMP + Diphosphate + Acetyl-CoA (EC 6.2.1.1), encoded by ACU54557 or ACU54082 or ACU54216. KEGG R00235.
- Acetate + ATP + CoA ⇌ ADP + Orthophosphate + Acetyl-CoA in the inside. ATP + Acetate + CoA <=> ADP + Acetyl-CoA + Orthophosphate (EC 6.2.1.13), encoded by ACU54132. KEGG R00229.